One subsystem of AGORA2 Enterococcus faecalis DS5, a genome-scale metabolic model of Enterococcus faecalis DS5, version 2.01: 23 reactions and 33 genes.

reaction | equation | compartment | EC | gene rule | PMID
5aizc decarboxylase | 5-amino-1-(5-phospho-D-ribosyl)imidazole-4-carboxylate + H+ -> 5-amino-1-(5-phospho-D-ribosyl)imidazole + CO2 | cytosol | 4.1.1.21 | (EFEG_RS20395 and (EFEG_RS20390 or EFEG_RS07645)) or (EFEG_RS07645 or EFEG_RS20390) or EFEG_RS20395 or WP_002355450.1 | -
5-Hydroxyisourate amidohydrolase | 5-Hydroxyisourate + H2O <-> 5-Hydroxy-2-oxo-4-ureido-2,5-dihydro-1H-imidazole-5-carboxylate + H+ | cytosol | - | WP_002364044.1 or EFEG_RS20060 or WP_002355715.1 | -
2-oxo-4-hydroxy-4-carboxy-5-ureidoimidazoline decarboxylase | 5-Hydroxy-2-oxo-4-ureido-2,5-dihydro-1H-imidazole-5-carboxylate + H+ -> Allantoin + CO2 | cytosol | 4.1.1.97 | WP_002355939.1 | -
allantoinase | Allantoin + H2O -> allantoate + H+ | cytosol | 3.5.2.5 | EFEG_RS15780 | -
Adenosine Deaminase | Adenosine + H2O + H+ -> Inosine + Ammonium | cytosol | 3.5.4.4 | EFEG_RS08870 or WP_002356163.1 | -
Purine-Nucleoside Phosphorylase (Inosine) | Inosine + phosphate <-> Hypoxanthine + alpha-D-Ribose 1-phosphate | cytosol | 2.4.2.1, 2.4.2.15 | (EFEG_RS08810 or EFEG_RS08805) or (WP_002356181.1 or WP_002356180.1) | -
Purine-Nucleoside Phosphorylase (Deoxyinosine) | Deoxyinosine + phosphate <-> 2-Deoxy-D-ribose 1-phosphate + Hypoxanthine | cytosol | 2.4.2.1, 2.4.2.4 | (EFEG_RS08805 or EFEG_RS08810) or (WP_002356180.1 or WP_002356181.1) | -
Purine-Nucleoside Phosphorylase (Deoxyadenosine) | 2-deoxyadenosine + phosphate <-> 2-Deoxy-D-ribose 1-phosphate + Adenine | cytosol | 2.4.2.1 | (EFEG_RS08810 or EFEG_RS08805) or (WP_002356180.1 or WP_002356181.1) | -
Purine-Nucleoside Phosphorylase (Deoxyguanosine) | Deoxyguanosine + phosphate <-> 2-Deoxy-D-ribose 1-phosphate + Guanine | cytosol | 2.4.2.1, 2.4.2.4 | (EFEG_RS08810 or EFEG_RS08805) or (WP_002356181.1 or WP_002356180.1) | -
Guanine Deaminase | Guanine + H2O + H+ -> Ammonium + Xanthine | cytosol | 3.5.4.3 | WP_002364442.1 or (WP_002356163.1 or EFEG_RS08870) | -
Xanthine hydrolysis | H2O + Xanthine <-> 5-Ureido-4-imidazole carboxylate + H+ | cytosol | - | WP_010784875.1 or EFEG_RS10010 or EFEG_RS15710 | -
5-Ureido-4-imidazole carboxylate hydrolase | 5-Ureido-4-imidazole carboxylate + H2O + 2 H+ <-> 4-Amino-5-imidazolecarboxylic acid + CO2 + Ammonium | cytosol | - | WP_002364800.1 or EFEG_RS11360 | -
xanthine phosphoribosyltransferase | 5-Phospho-alpha-D-ribose 1-diphosphate + Xanthine -> Diphosphate + Xanthosine 5-phosphate | cytosol | 2.4.2.22, 2.4.2.8 | (EFEG_RS0105750 or WP_002356260.1) or (EFEG_RS07660 or WP_002356804.1) | -
Xanthine:NAD+ Oxidoreductase | H2O + NAD+ + Xanthine -> H+ + NADH + Urate | cytosol | 1.17.1.4 | EFEG_RS13485 and unknown gene and EFEG_RS13485 | -
Urate-3-ribonucleoside:orthophosphate D-ribosyltransferase | phosphate + Urate-3-ribonucleoside <-> alpha-D-Ribose 1-phosphate + Urate | cytosol | - | EFEG_RS08860 or WP_002356165.1 | -
Purine nucleoside:orthophosphate ribosyltransferase | Nebularine + phosphate <-> Purine + alpha-D-Ribose 1-phosphate | cytosol | - | WP_002356181.1 or WP_002356180.1 | -
Purine-Nucleoside Phosphorylase (Guanosine) | Guanosine + phosphate <-> Guanine + alpha-D-Ribose 1-phosphate | cytosol | 2.4.2.1, 2.4.2.15 | (EFEG_RS08805 or EFEG_RS08810) or (WP_002356180.1 or WP_002356181.1) | -
adenosine hydrolase | Adenosine + H2O -> Adenine + D-ribose | cytosol | 3.2.2.8 | WP_002356582.1 or EFEG_RS20625 | -
N-Formiminoglycine hydroxylase | N-Formimidoylglycine <-> 4-Imidazolone + H2O + H+ | cytosol | - | EFEG_RS10010 or EFEG_RS15710 or WP_010784875.1 | -
5-Nucleotidase (IMP) | H2O + IMP -> Inosine + phosphate | cytosol | 3.1.3.5, 3.1.3.99 | EFEG_RS09200 or WP_002392521.1 | -
Ureidoglycine aminohydrolase | H2O + Ureidoglycine <-> Ammonium + (-)-Ureidoglycolate | cytosol | 3.5.3.26 | EFEG_RS11360 or WP_002364800.1 | -
ureidoglycolate dehydrogenase | NAD+ + (-)-Ureidoglycolate -> H+ + NADH + Oxalureate | cytosol | 1.1.1.154 | WP_002387891.1 or WP_002387891.1 | -
(S)-urdglyc[c]:nad[c]P+ oxidoreductase | NADP+ + (-)-Ureidoglycolate <-> H+ + NADPH + Oxalureate | cytosol | 1.1.1.154 | WP_002387891.1 or WP_002387891.1 | -

Genes: EFEG_RS20395, EFEG_RS20390, EFEG_RS07645, WP_002355450.1, WP_002364044.1, EFEG_RS20060, WP_002355715.1, EFEG_RS08870, WP_002356163.1, WP_002356582.1, EFEG_RS20625, EFEG_RS15780, WP_002355939.1, EFEG_RS10010, EFEG_RS15710, WP_010784875.1, WP_002364442.1, EFEG_RS09200, WP_002392521.1, WP_002356181.1, WP_002356180.1, EFEG_RS08810, EFEG_RS08805, WP_002364800.1, EFEG_RS11360, WP_002387891.1, EFEG_RS08860, WP_002356165.1, EFEG_RS0105750, WP_002356260.1, EFEG_RS07660, WP_002356804.1, EFEG_RS13485

Subsystem: Purine catabolism